Pathway: Metabolic pathways - Listeria monocytogenes SLCC5850 (serotype 1/2a) (part 3 of 6)
KEGG pathway lmoc01100
Organism: Listeria monocytogenes SLCC5850 (serotype 1/2a) (Prokaryotes > Bacteria > Bacilli > Listeria)
Genes are placed on KEGG's reference pathway by orthology. The organism may not use every step.

[C10-C20 isoprenoid biosynthesis, bacteria (module M00364, complete in this genome)]
2. Geranyl diphosphate + Isopentenyl diphosphate <=> trans,trans-Farnesyl diphosphate. Geranyl diphosphate + Isopentenyl diphosphate <=> Diphosphate + trans,trans-Farnesyl diphosphate (R02003, EC 2.5.1.10). Catalysed by geranylgeranyl diphosphate synthase, type II: LMOSLCC5850_1422.
3. trans,trans-Farnesyl diphosphate + Isopentenyl diphosphate <=> Geranylgeranyl diphosphate. trans,trans-Farnesyl diphosphate + Isopentenyl diphosphate <=> Diphosphate + Geranylgeranyl diphosphate (R02061, EC 2.5.1.29). Catalysed by geranylgeranyl diphosphate synthase, type II: LMOSLCC5850_1422.

[Proline biosynthesis, glutamate => proline (module M00015, complete in this genome)]
1. L-Glutamate <=> L-Glutamyl 5-phosphate. ATP + L-Glutamate <=> ADP + L-Glutamyl 5-phosphate (R00239, EC 2.7.2.11). Catalysed by glutamate 5-kinase: proB (LMOSLCC5850_1318).
2. L-Glutamyl 5-phosphate <=> L-Glutamate 5-semialdehyde. L-Glutamate 5-semialdehyde + Orthophosphate + NADP+ <=> L-Glutamyl 5-phosphate + NADPH + H+ (R03313, EC 1.2.1.41). Catalysed by glutamate-5-semialdehyde dehydrogenase: proA (LMOSLCC5850_1317).
3. L-Glutamate 5-semialdehyde <=> (S)-1-Pyrroline-5-carboxylate. L-Glutamate 5-semialdehyde <=> (S)-1-Pyrroline-5-carboxylate + H2O (R03314). Non-enzymatic.
4. (S)-1-Pyrroline-5-carboxylate <=> L-Proline. L-Proline + NADP+ <=> (S)-1-Pyrroline-5-carboxylate + NADPH + H+ (R01251, EC 1.5.1.2). Catalysed by pyrroline-5-carboxylate reductase: proC (LMOSLCC5850_0399), proG (LMOSLCC5850_1446).

[UDP-Glc biosynthesis, Glc => UDP-Glc (module M00549, complete in this genome)]
1. alpha-D-Glucose <=> alpha-D-Glucose 6-phosphate. Reaction R01786 (glcK), as in step 1 of module M00001.
2. alpha-D-Glucose 6-phosphate <=> D-Glucose 1-phosphate. D-Glucose 1-phosphate <=> alpha-D-Glucose 6-phosphate (R00959, EC 5.4.2.2). Catalysed by phosphoglucomutase: LMOSLCC5850_2478.
3. D-Glucose 1-phosphate <=> UDP-glucose. UTP + D-Glucose 1-phosphate <=> Diphosphate + UDP-glucose (R00289, EC 2.7.7.9). Catalysed by UTP--glucose-1-phosphate uridylyltransferase: galU (LMOSLCC5850_1084).

[Arginine biosynthesis, ornithine => arginine (module M00844, complete in this genome)]
1. Carbamoyl phosphate + L-Ornithine <=> L-Citrulline. Carbamoyl phosphate + L-Ornithine <=> Orthophosphate + L-Citrulline (R01398, EC 2.1.3.3). Catalysed by ornithine carbamoyltransferase: argF (LMOSLCC5850_1652).
2. L-Citrulline + L-Aspartate <=> N-(L-Arginino)succinate. ATP + L-Citrulline + L-Aspartate <=> AMP + Diphosphate + N-(L-Arginino)succinate (R01954, EC 6.3.4.5). Catalysed by argininosuccinate synthase: argG (LMOSLCC5850_2152).
3. N-(L-Arginino)succinate <=> L-Arginine + Fumarate. N-(L-Arginino)succinate <=> Fumarate + L-Arginine (R01086, EC 4.3.2.1). Catalysed by argininosuccinate lyase: argH (LMOSLCC5850_2153).

[Cysteine biosynthesis, serine => cysteine (module M00021, complete in this genome)]
1. L-Serine <=> O-Acetyl-L-serine. L-Serine + Acetyl-CoA <=> O-Acetyl-L-serine + CoA (R00586, EC 2.3.1.30). Catalysed by serine O-acetyltransferase: cysE (LMOSLCC5850_0233).
2. O-Acetyl-L-serine + Hydrogen sulfide <=> L-Cysteine. O-Acetyl-L-serine + Hydrogen sulfide <=> L-Cysteine + Acetate (R00897, EC 2.5.1.47). Catalysed by cysteine synthase: cysK (LMOSLCC5850_0217).

[Phosphate acetyltransferase-acetate kinase pathway, acetyl-CoA => acetate (module M00579, complete in this genome)]
1. Acetyl-CoA <=> Acetyl phosphate. Acetyl-CoA + Orthophosphate <=> CoA + Acetyl phosphate (R00230, EC 2.3.1.8). Catalysed by phosphate acetyltransferase: pta (LMOSLCC5850_2167).
2. Acetyl phosphate <=> Acetate. ATP + Acetate <=> ADP + Acetyl phosphate (R00315, EC 2.7.2.1). Catalysed by acetate kinase: ackA-1 (LMOSLCC5850_1157), ackA-2 (LMOSLCC5850_1645).

[Cobalamin biosynthesis, anaerobic, uroporphyrinogen III => sirohydrochlorin => cobyrinate a,c-diamide (module M00924, partly present)]
1. Uroporphyrinogen III <=> Precorrin 2. 2 S-Adenosyl-L-methionine + Uroporphyrinogen III <=> 2 S-Adenosyl-L-homocysteine + Precorrin 2 (R03194, EC 2.1.1.107). Catalysed by uroporphyrinogen III methyltransferase / synthase: cobA.
2. Precorrin 2 <=> Sirohydrochlorin. Precorrin 2 + NAD+ <=> Sirohydrochlorin + NADH + H+ (R03947, EC 1.3.1.76). Catalysed by precorrin-2 dehydrogenase: LMOSLCC5850_1130.
3. Sirohydrochlorin <=> Cobalt-sirohydrochlorin. Sirohydrochlorin + Cobalt ion <=> Cobalt-sirohydrochlorin + 2 H+ (R05807, EC 4.99.1.3). Catalysed by sirohydrochlorin cobaltochelatase: cbiK (LMOSLCC5850_1191).
4. Cobalt-sirohydrochlorin <=> Cobalt-factor III. Cobalt-sirohydrochlorin + S-Adenosyl-L-methionine <=> Cobalt-factor III + S-Adenosyl-L-homocysteine (R05808, EC 2.1.1.151). Catalysed by precorrin-2/cobalt-factor-2 C20-methyltransferase: cbiL (LMOSLCC5850_1192).
5. Cobalt-factor III <=> Cobalt-precorrin 4. S-Adenosyl-L-methionine + Cobalt-factor III + Reduced acceptor <=> S-Adenosyl-L-homocysteine + Cobalt-precorrin 4 + Acceptor (R11580, EC 2.1.1.272). Catalysed by precorrin-3B C17-methyltransferase / cobalt-factor III methyltransferase: cbiH (LMOSLCC5850_1188).
6. Cobalt-precorrin 4 <=> Cobalt-precorrin 5A. Cobalt-precorrin 4 + S-Adenosyl-L-methionine <=> Cobalt-precorrin 5A + S-Adenosyl-L-homocysteine (R05810, EC 2.1.1.271). Catalysed by precorrin-4/cobalt-precorrin-4 C11-methyltransferase: cbiF (LMOSLCC5850_1187).
7. Cobalt-precorrin 5A <=> Cobalt-precorrin 5B. Reaction R07772. No gene is listed for this step.
8. Cobalt-precorrin 5B <=> Cobalt-precorrin 6. Cobalt-precorrin 5B + S-Adenosyl-L-methionine <=> Cobalt-precorrin 6 + S-Adenosyl-L-homocysteine (R07773, EC 2.1.1.195). Catalysed by cobalt-precorrin-5B (C1)-methyltransferase: cbiD (LMOSLCC5850_1184).
9. Cobalt-precorrin 6 <=> Cobalt-dihydro-precorrin 6. Cobalt-precorrin 6 + NADH + H+ <=> Cobalt-dihydro-precorrin 6 + NAD+ (R05812, EC 1.3.1.106). Catalysed by precorrin-6A/cobalt-precorrin-6A reductase: cbiJ (LMOSLCC5850_1189).
10. Cobalt-dihydro-precorrin 6 <=> Cobalt-precorrin 7. Cobalt-dihydro-precorrin 6 + S-Adenosyl-L-methionine <=> Cobalt-precorrin 7 + S-Adenosyl-L-homocysteine + CO2 (R07774, EC 2.1.1.196). Catalysed by cobalt-precorrin-6B (C15)-methyltransferase: cbiT (LMOSLCC5850_1186).
11. Cobalt-precorrin 7 <=> Cobalt-precorrin 8. Cobalt-precorrin 7 + S-Adenosyl-L-methionine <=> Cobalt-precorrin 8 + S-Adenosyl-L-homocysteine (R07775, EC 2.1.1.289). Catalysed by cobalt-precorrin-7 (C5)-methyltransferase: cbiE (LMOSLCC5850_1185).
12. Cobalt-precorrin 8 <=> Cobyrinate (R05814, EC 5.4.99.60). Catalysed by precorrin-8X/cobalt-precorrin-8 methylmutase: cobH (LMOSLCC5850_1183).
13. Cobyrinate <=> Cob(II)yrinate a,c diamide. Cobyrinate + 2 L-Glutamine + 2 ATP + 2 H2O <=> Cob(II)yrinate a,c diamide + 2 L-Glutamate + 2 ADP + 2 Orthophosphate (R05815, EC 6.3.5.11). Catalysed by cobyrinic acid a,c-diamide synthase: cobB (LMOSLCC5850_1181).

[Tetrahydrofolate biosynthesis, GTP => THF (module M00126, partly present)]
1. GTP <=> Formamidopyrimidine nucleoside triphosphate. GTP + H2O <=> Formamidopyrimidine nucleoside triphosphate (R00428, EC 3.5.4.16). Catalysed by GTP cyclohydrolase IA: folE (LMOSLCC5850_1995).
2. Formamidopyrimidine nucleoside triphosphate <=> 2,5-Diaminopyrimidine nucleoside triphosphate. Formamidopyrimidine nucleoside triphosphate + H2O <=> 2,5-Diaminopyrimidine nucleoside triphosphate + Formate (R05046, EC 3.5.4.16). Catalysed by GTP cyclohydrolase IA: folE.
3. 2,5-Diaminopyrimidine nucleoside triphosphate <=> 2,5-Diamino-6-(5'-triphosphoryl-3',4'-trihydroxy-2'-oxopentyl)-amino-4-oxopyrimidine (R05048, EC 3.5.4.16). Catalysed by GTP cyclohydrolase IA: folE.
4. 2,5-Diamino-6-(5'-triphosphoryl-3',4'-trihydroxy-2'-oxopentyl)-amino-4-oxopyrimidine <=> 7,8-Dihydroneopterin 3'-triphosphate. 7,8-Dihydroneopterin 3'-triphosphate + H2O <=> 2,5-Diamino-6-(5'-triphosphoryl-3',4'-trihydroxy-2'-oxopentyl)-amino-4-oxopyrimidine (R04639, EC 3.5.4.16). Catalysed by GTP cyclohydrolase IA: folE.
5. 7,8-Dihydroneopterin 3'-triphosphate <=> Dihydroneopterin phosphate. Reaction R04638. No gene is listed for this step.
6. Dihydroneopterin phosphate <=> 7,8-Dihydroneopterin. Reaction R04621. No gene is listed for this step.
7. 7,8-Dihydroneopterin <=> 6-(Hydroxymethyl)-7,8-dihydropterin. 7,8-Dihydroneopterin <=> Glycolaldehyde + 6-(Hydroxymethyl)-7,8-dihydropterin (R03504, EC 4.1.2.25). Catalysed by 7,8-dihydroneopterin aldolase/epimerase/oxygenase: folB (LMOSLCC5850_0219).
8. 6-(Hydroxymethyl)-7,8-dihydropterin <=> 6-Hydroxymethyl-7,8-dihydropterin diphosphate. ATP + 6-(Hydroxymethyl)-7,8-dihydropterin <=> AMP + 6-Hydroxymethyl-7,8-dihydropterin diphosphate (R03503, EC 2.7.6.3). Catalysed by 2-amino-4-hydroxy-6-hydroxymethyldihydropteridine diphosphokinase: folK (LMOSLCC5850_0220).
9. From the product of step 7: 6-(Hydroxymethyl)-7,8-dihydropterin <=> Dihydropteroate. 6-(Hydroxymethyl)-7,8-dihydropterin + 4-Aminobenzoate <=> Dihydropteroate + H2O (R03066, EC 2.5.1.15). Catalysed by dihydropteroate synthase: folP (LMOSLCC5850_0218).
10. From the product of step 8: 6-Hydroxymethyl-7,8-dihydropterin diphosphate <=> Dihydropteroate. 6-Hydroxymethyl-7,8-dihydropterin diphosphate + 4-Aminobenzoate <=> Diphosphate + Dihydropteroate (R03067, EC 2.5.1.15). Catalysed by dihydropteroate synthase: folP.
11. Dihydropteroate <=> Dihydrofolate. ATP + Dihydropteroate + L-Glutamate <=> ADP + Orthophosphate + Dihydrofolate (R02237, EC 6.3.2.12, 6.3.2.17). Catalysed by dihydrofolate synthase / folylpolyglutamate synthase: folC (LMOSLCC5850_1615).
12. Dihydrofolate <=> Tetrahydrofolate. Tetrahydrofolate + NAD+ <=> Dihydrofolate + NADH + H+ (R00936, EC 1.5.1.3). Catalysed by dihydrofolate reductase: folA (LMOSLCC5850_1936). Alternatively: Tetrahydrofolate + NADP+ <=> Dihydrofolate + NADPH + H+ (R00939, EC 1.5.1.3). Catalysed by dihydrofolate reductase: folA.

[Reductive pentose phosphate cycle (Calvin cycle) (module M00165, partly present)]
1. CO2 + D-Ribulose 1,5-bisphosphate <=> 3-Phospho-D-glycerate. Reaction R00024. No gene is listed for this step.
2. 3-Phospho-D-glycerate <=> 3-Phospho-D-glyceroyl phosphate. Reaction R01512 (pgk), as in step 7 of module M00001.
3. 3-Phospho-D-glyceroyl phosphate <=> D-Glyceraldehyde 3-phosphate. Reaction R01061 (gap), as in step 6 of module M00001.
4. D-Glyceraldehyde 3-phosphate <=> Glycerone phosphate. Reaction R01015 (tpiA-1, tpi), as in step 5 of module M00001.
5. D-Glyceraldehyde 3-phosphate + Glycerone phosphate <=> D-Fructose 1,6-bisphosphate. Reaction R01068 (LMOSLCC5850_0361, LMOSLCC5850_2198, LMOSLCC5850_2199), as in step 4 of module M00001.
6. D-Fructose 1,6-bisphosphate <=> D-Fructose 6-phosphate. D-Fructose 1,6-bisphosphate + H2O <=> D-Fructose 6-phosphate + Orthophosphate (R00762, EC 3.1.3.11). Catalysed by fructose-1,6-bisphosphatase III: fbp (LMOSLCC5850_0828).
7. D-Fructose 6-phosphate + D-Glyceraldehyde 3-phosphate <=> D-Erythrose 4-phosphate + D-Xylulose 5-phosphate. Reaction R01067 (tkt-1, LMOSLCC5850_1038, LMOSLCC5850_1039, tkt-2, tkt-3), as in step 8 of module M00004.
8. D-Erythrose 4-phosphate + Glycerone phosphate <=> Sedoheptulose 1,7-bisphosphate. Sedoheptulose 1,7-bisphosphate <=> Glycerone phosphate + D-Erythrose 4-phosphate (R01829, EC 4.1.2.13). Catalysed by fructose-bisphosphate aldolase, class II: LMOSLCC5850_0361, LMOSLCC5850_2198, LMOSLCC5850_2199.
9. From the product of step 7: D-Erythrose 4-phosphate + D-Fructose 6-phosphate <=> Sedoheptulose 7-phosphate + D-Glyceraldehyde 3-phosphate. Reaction R08575 (talC-1, talC-2), as in step 7 of module M00004.
10. From the product of step 8: Sedoheptulose 1,7-bisphosphate <=> Sedoheptulose 7-phosphate. Reaction R01845. No gene is listed for this step.
11. Sedoheptulose 7-phosphate + D-Glyceraldehyde 3-phosphate <=> D-Ribose 5-phosphate + D-Xylulose 5-phosphate. Reaction R01641 (tkt-1, LMOSLCC5850_1038, LMOSLCC5850_1039, tkt-2, tkt-3), as in step 6 of module M00004.
12. D-Ribose 5-phosphate <=> D-Ribulose 5-phosphate. Reaction R01056 (rpiA, rpiB-1, rpiB-2, rpiB, rpiB-3, rpiB-4), as in step 5 of module M00004.
13. From the product of step 11: D-Xylulose 5-phosphate <=> D-Ribulose 5-phosphate. Reaction R01529 (LMOSLCC5850_0492, rpe-1, LMOSLCC5850_0738, rpe-2, rpe-3, LMOSLCC5850_2673), as in step 4 of module M00004.
14. D-Ribulose 5-phosphate <=> D-Ribulose 1,5-bisphosphate. Reaction R01523. No gene is listed for this step.

[Heme biosynthesis, plants and bacteria, glutamate => heme (module M00121, partly present)]
1. L-Glutamate <=> L-Glutamyl-tRNA(Glu). tRNA(Glu) + L-Glutamate + ATP <=> L-Glutamyl-tRNA(Glu) + Diphosphate + AMP (R05578, EC 6.1.1.24). Catalysed by nondiscriminating glutamyl-tRNA synthetase: gltX (LMOSLCC5850_0232).
2. L-Glutamyl-tRNA(Glu) <=> (S)-4-Amino-5-oxopentanoate. Reaction R04109 (hemA), as in step 1 of module M00926.
3. (S)-4-Amino-5-oxopentanoate <=> 5-Aminolevulinate. Reaction R02272 (hemL, gsaB), as in step 2 of module M00926.
4. 5-Aminolevulinate <=> Porphobilinogen. Reaction R00036 (hemB), as in step 3 of module M00926.
5. Porphobilinogen <=> Hydroxymethylbilane. Reaction R00084 (hemC), as in step 4 of module M00926.
6. Hydroxymethylbilane <=> Uroporphyrinogen III. Reaction R03165 (hemD, cobA), as in step 5 of module M00926.
7. Uroporphyrinogen III <=> Coproporphyrinogen III. Reaction R03197 (hemE), as in step 6 of module M00926.
8. Coproporphyrinogen III <=> Protoporphyrinogen IX. Coproporphyrinogen III + 2 S-Adenosyl-L-methionine <=> Protoporphyrinogen IX + 2 CO2 + 2 L-Methionine + 2 5'-Deoxyadenosine (R06895, EC 1.3.98.3). Catalysed by oxygen-independent coproporphyrinogen III oxidase: hemN (LMOSLCC5850_1537).
9. Protoporphyrinogen IX <=> Protoporphyrin. Protoporphyrinogen IX + 3 Oxygen <=> Protoporphyrin + 3 Hydrogen peroxide (R03222, EC 1.3.3.4). Catalysed by protoporphyrinogen/coproporphyrinogen III oxidase: hemG.
10. Protoporphyrin <=> Heme. Protoporphyrin + Fe2+ <=> Heme + 2 H+ (R00310, EC 4.98.1.1). Catalysed by protoporphyrin/coproporphyrin ferrochelatase: hemH.

[Lysine biosynthesis, succinyl-DAP pathway, aspartate => lysine (module M00016, partly present)]
1. L-Aspartate <=> 4-Phospho-L-aspartate. Reaction R00480 (LMOSLCC5850_1225, dapG, LMOSLCC5850_2379), as in step 1 of module M00525.
2. 4-Phospho-L-aspartate <=> L-Aspartate 4-semialdehyde. Reaction R02291 (asd), as in step 2 of module M00525.
3. L-Aspartate 4-semialdehyde <=> (2S,4S)-4-Hydroxy-2,3,4,5-tetrahydrodipicolinate. Reaction R10147 (dapA), as in step 3 of module M00525.
4. (2S,4S)-4-Hydroxy-2,3,4,5-tetrahydrodipicolinate <=> 2,3,4,5-Tetrahydrodipicolinate. Reaction R04198 (dapB), as in step 4 of module M00525. Alternatively: Reaction R04199 (dapB), as in step 4 of module M00525.
5. 2,3,4,5-Tetrahydrodipicolinate <=> N-Succinyl-2-L-amino-6-oxoheptanedioate. Reaction R04365. No gene is listed for this step.
6. N-Succinyl-2-L-amino-6-oxoheptanedioate <=> N-Succinyl-LL-2,6-diaminoheptanedioate. N-Succinyl-LL-2,6-diaminoheptanedioate + 2-Oxoglutarate <=> N-Succinyl-2-L-amino-6-oxoheptanedioate + L-Glutamate (R04475, EC 2.6.1.17). Catalysed by acetylornithine/N-succinyldiaminopimelate aminotransferase: argD.
7. N-Succinyl-LL-2,6-diaminoheptanedioate <=> LL-2,6-Diaminoheptanedioate. N-Succinyl-LL-2,6-diaminoheptanedioate + H2O <=> Succinate + LL-2,6-Diaminoheptanedioate (R02734, EC 3.5.1.18). Catalysed by succinyl-diaminopimelate desuccinylase: dapE (LMOSLCC5850_0257), pepV (LMOSLCC5850_1685).
8. LL-2,6-Diaminoheptanedioate <=> meso-2,6-Diaminoheptanedioate. Reaction R02735 (dapF), as in step 8 of module M00525.
9. meso-2,6-Diaminoheptanedioate <=> L-Lysine. Reaction R00451 (lysA), as in step 9 of module M00525.

[Cobalamin biosynthesis, cobyrinate a,c-diamide => cobalamin (module M00122, partly present)]
1. Cob(II)yrinate a,c diamide <=> Adenosyl cobyrinate a,c diamide. 2 ATP + 2 Cob(II)yrinate a,c diamide + [Reduced NADPH---hemoprotein reductase] <=> 2 Triphosphate + 2 Adenosyl cobyrinate a,c diamide + [Oxidized NADPH---hemoprotein reductase] (R12184, EC 2.5.1.17). Catalysed by cob(I)alamin adenosyltransferase: LMOSLCC5850_1198.
2. Adenosyl cobyrinate a,c diamide <=> Adenosyl cobyrinate hexaamide. Adenosyl cobyrinate a,c diamide + 4 L-Glutamine + 4 ATP + 4 H2O <=> Adenosyl cobyrinate hexaamide + 4 L-Glutamate + 4 Orthophosphate + 4 ADP (R05225, EC 6.3.5.10). Catalysed by adenosylcobyric acid synthase: cobQ (LMOSLCC5850_1197).
3. Adenosyl cobyrinate hexaamide <=> Adenosyl cobinamide. ATP + Adenosyl cobyrinate hexaamide + (R)-1-Aminopropan-2-ol <=> ADP + Orthophosphate + Adenosyl cobinamide (R07302, EC 6.3.1.10). Catalysed by adenosylcobinamide-phosphate synthase: cobD (LMOSLCC5850_1182).
4. Adenosyl cobinamide <=> Adenosyl cobinamide phosphate. Adenosyl cobinamide + ATP <=> Adenosyl cobinamide phosphate + ADP (R05221, EC 2.7.1.156). Catalysed by adenosylcobinamide kinase / adenosylcobinamide-phosphate guanylyltransferase: cobU (LMOSLCC5850_1136). Alternatively: Adenosyl cobinamide + GTP <=> Adenosyl cobinamide phosphate + GDP (R06558, EC 2.7.1.156). Catalysed by adenosylcobinamide kinase / adenosylcobinamide-phosphate guanylyltransferase: cobU.
  Alternative to steps 3-4: Adenosyl cobyrinate hexaamide <=> Adenosyl cobinamide phosphate. Adenosyl cobyrinate hexaamide + D-1-Aminopropan-2-ol O-phosphate + ATP <=> Adenosyl cobinamide phosphate + ADP + Orthophosphate (R06529, EC 6.3.1.10). Catalysed by adenosylcobinamide-phosphate synthase: cobD.
5. Adenosyl cobinamide phosphate <=> Adenosine-GDP-cobinamide. Adenosyl cobinamide phosphate + GTP <=> Adenosine-GDP-cobinamide + Diphosphate (R05222, EC 2.7.7.62). Catalysed by adenosylcobinamide kinase / adenosylcobinamide-phosphate guanylyltransferase: cobU.
6. New starting compound: Dimethylbenzimidazole <=> N1-(5-Phospho-alpha-D-ribosyl)-5,6-dimethylbenzimidazole. Reaction R04148. No gene is listed for this step.
7. N1-(5-Phospho-alpha-D-ribosyl)-5,6-dimethylbenzimidazole <=> alpha-Ribazole. N1-(5-Phospho-alpha-D-ribosyl)-5,6-dimethylbenzimidazole + H2O <=> alpha-Ribazole + Orthophosphate (R04594, EC 3.1.3.73). Catalysed by alpha-ribazole phosphatase: cobC (LMOSLCC5850_1138).
8. Adenosine-GDP-cobinamide + alpha-Ribazole <=> Cobamide coenzyme. Cobamide coenzyme + GMP <=> Adenosine-GDP-cobinamide + alpha-Ribazole (R05223, EC 2.7.8.26). Catalysed by adenosylcobinamide-GDP ribazoletransferase: cobS (LMOSLCC5850_1137).

[Reductive citrate cycle (Arnon-Buchanan cycle) (module M00173, partly present)]
1. Acetyl-CoA <=> Pyruvate. Reaction R01196 (LMOSLCC5850_0827), as in the alternative to steps 1-3 of module M00307. Alternatively: Reaction R10866 (LMOSLCC5850_0827), as in the alternative to steps 1-3 of module M00307.
2. Pyruvate <=> Phosphoenolpyruvate. ATP + Pyruvate + Orthophosphate <=> AMP + Phosphoenolpyruvate + Diphosphate (R00206, EC 2.7.9.1). Catalysed by pyruvate, orthophosphate dikinase: LMOSLCC5850_1930.
3. Phosphoenolpyruvate <=> Oxaloacetate. Reaction R00345. No gene is listed for this step.
  Alternative to steps 2-3: Pyruvate <=> Oxaloacetate. ATP + Pyruvate + HCO3- <=> ADP + Orthophosphate + Oxaloacetate (R00344, EC 6.4.1.1). Catalysed by pyruvate carboxylase: pycA (LMOSLCC5850_1078).
4. Oxaloacetate <=> (S)-Malate. Reaction R00342. No gene is listed for this step.
5. (S)-Malate <=> Fumarate. (S)-Malate <=> Fumarate + H2O (R01082, EC 4.2.1.2). Catalysed by fumarate hydratase, class II: fumC (LMOSLCC5850_2293).
6. Fumarate <=> Succinate. Reaction R02164 or R00402. No gene is listed for this step.
7. Succinate <=> Succinyl-CoA. Reaction R00405. No gene is listed for this step.
8. Succinyl-CoA <=> 2-Oxoglutarate. Reaction R01197. No gene is listed for this step.
9. 2-Oxoglutarate <=> Isocitrate. Reaction R00267 (citC), as in step 3 of module M00010.
10. Isocitrate <=> cis-Aconitate. Reaction R01900 (acnA), as in step 2 of module M00010.
11. cis-Aconitate <=> Citrate. Reaction R01325 (acnA), as in step 2 of module M00010.
12. Citrate <=> (3S)-Citryl-CoA. Reaction R01322. No gene is listed for this step.
13. (3S)-Citryl-CoA <=> Oxaloacetate + Acetyl-CoA. Reaction R00354. No gene is listed for this step.

[Pimeloyl-ACP biosynthesis, BioC-BioH pathway, malonyl-ACP => pimeloyl-ACP (module M00572, partly present)]
1. Malonyl-[acyl-carrier protein] <=> Malonyl-[acp] methyl ester. Reaction R09543. No gene is listed for this step.
2. Malonyl-[acp] methyl ester <=> 3-Ketoglutaryl-[acp] methyl ester. Malonyl-[acp] methyl ester + Malonyl-[acyl-carrier protein] <=> 3-Ketoglutaryl-[acp] methyl ester + CO2 + Acyl-carrier protein (R10115, EC 2.3.1.179). Catalysed by 3-oxoacyl-[acyl-carrier-protein] synthase II: fabF.
3. 3-Ketoglutaryl-[acp] methyl ester <=> 3-Hydroxyglutaryl-[acp] methyl ester. 3-Ketoglutaryl-[acp] methyl ester + NADPH + H+ <=> 3-Hydroxyglutaryl-[acp] methyl ester + NADP+ (R10116, EC 1.1.1.100). Catalysed by 3-oxoacyl-[acyl-carrier protein] reductase: LMOSLCC5850_1453, fabG, LMOSLCC5850_2825.
4. 3-Hydroxyglutaryl-[acp] methyl ester <=> Enoylglutaryl-[acp] methyl ester. 3-Hydroxyglutaryl-[acp] methyl ester <=> Enoylglutaryl-[acp] methyl ester + H2O (R10117, EC 4.2.1.59). Catalysed by 3-hydroxyacyl-[acyl-carrier-protein] dehydratase: fabZ.
5. Enoylglutaryl-[acp] methyl ester <=> Glutaryl-[acp] methyl ester. Enoylglutaryl-[acp] methyl ester + NADPH + H+ <=> Glutaryl-[acp] methyl ester + NADP+ (R10118, EC 1.3.1.10). Catalysed by enoyl-[acyl-carrier protein] reductase I: fabI.
6. Glutaryl-[acp] methyl ester <=> 3-Ketopimeloyl-[acp] methyl ester. Glutaryl-[acp] methyl ester + Malonyl-[acyl-carrier protein] <=> 3-Ketopimeloyl-[acp] methyl ester + CO2 + Acyl-carrier protein (R10119, EC 2.3.1.179). Catalysed by 3-oxoacyl-[acyl-carrier-protein] synthase II: fabF.
7. 3-Ketopimeloyl-[acp] methyl ester <=> 3-Hydroxypimeloyl-[acp] methyl ester. 3-Ketopimeloyl-[acp] methyl ester + NADPH + H+ <=> 3-Hydroxypimeloyl-[acp] methyl ester + NADP+ (R10120, EC 1.1.1.100). Catalysed by 3-oxoacyl-[acyl-carrier protein] reductase: LMOSLCC5850_1453, fabG, LMOSLCC5850_2825.
8. 3-Hydroxypimeloyl-[acp] methyl ester <=> Enoylpimeloyl-[acp] methyl ester. 3-Hydroxypimeloyl-[acp] methyl ester <=> Enoylpimeloyl-[acp] methyl ester + H2O (R10121, EC 4.2.1.59). Catalysed by 3-hydroxyacyl-[acyl-carrier-protein] dehydratase: fabZ.
9. Enoylpimeloyl-[acp] methyl ester <=> Pimeloyl-[acyl-carrier protein] methyl ester. Enoylpimeloyl-[acp] methyl ester + NADPH + H+ <=> Pimeloyl-[acyl-carrier protein] methyl ester + NADP+ (R10122, EC 1.3.1.10). Catalysed by enoyl-[acyl-carrier protein] reductase I: fabI.
10. Pimeloyl-[acyl-carrier protein] methyl ester <=> Pimeloyl-[acyl-carrier protein]. Reaction R09725. No gene is listed for this step.

[Cobalamin biosynthesis, aerobic, uroporphyrinogen III => precorrin 2 => cobyrinate a,c-diamide (module M00925, partly present)]
1. Uroporphyrinogen III <=> Precorrin 2. Reaction R03194 (cobA), as in step 1 of module M00924.
2. Precorrin 2 <=> Precorrin 3A. S-Adenosyl-L-methionine + Precorrin 2 <=> S-Adenosyl-L-homocysteine + Precorrin 3A + H+ (R03948, EC 2.1.1.130). Catalysed by precorrin-2/cobalt-factor-2 C20-methyltransferase: cbiL.
3. Precorrin 3A <=> Precorrin 3B. Reaction R05217. No gene is listed for this step.
4. Precorrin 3B <=> Precorrin 4. S-Adenosyl-L-methionine + Precorrin 3B <=> S-Adenosyl-L-homocysteine + Precorrin 4 (R05180, EC 2.1.1.131). Catalysed by precorrin-3B C17-methyltransferase / cobalt-factor III methyltransferase: cbiH.
5. Precorrin 4 <=> Precorrin 5. S-Adenosyl-L-methionine + Precorrin 4 <=> S-Adenosyl-L-homocysteine + Precorrin 5 (R05181, EC 2.1.1.133). Catalysed by precorrin-4/cobalt-precorrin-4 C11-methyltransferase: cbiF.
6. Precorrin 5 <=> Precorrin 6X. Reaction R05219. No gene is listed for this step.
7. Precorrin 6X <=> Precorrin 6Y. Precorrin 6Y + NADP+ <=> Precorrin 6X + NADPH + H+ (R05150, EC 1.3.1.54). Catalysed by precorrin-6A/cobalt-precorrin-6A reductase: cbiJ.
8. Precorrin 6Y <=> Precorrin 8X. Reaction R05149. No gene is listed for this step.
9. Precorrin 8X <=> Hydrogenobyrinate (R05177, EC 5.4.99.61). Catalysed by precorrin-8X/cobalt-precorrin-8 methylmutase: cobH.
10. Hydrogenobyrinate <=> Hydrogenobyrinate a,c diamide. Hydrogenobyrinate + 2 L-Glutamine + 2 ATP + 2 H2O <=> Hydrogenobyrinate a,c diamide + 2 Orthophosphate + 2 L-Glutamate + 2 ADP (R05224, EC 6.3.5.9). Catalysed by cobyrinic acid a,c-diamide synthase: cobB.
11. Hydrogenobyrinate a,c diamide <=> Cob(II)yrinate a,c diamide. Reaction R05227. No gene is listed for this step.

[De novo pyrimidine biosynthesis, glutamine (+ PRPP) => UMP (module M00051, partly present)]
1. L-Glutamine <=> Carbamoyl phosphate. 2 ATP + L-Glutamine + HCO3- + H2O <=> 2 ADP + Orthophosphate + L-Glutamate + Carbamoyl phosphate (R00575, EC 6.3.5.5). Catalysed by carbamoyl-phosphate synthase large subunit: carB (LMOSLCC5850_1897); carbamoyl-phosphate synthase small subunit: carA (LMOSLCC5850_1898).
2. Carbamoyl phosphate <=> N-Carbamoyl-L-aspartate. Carbamoyl phosphate + L-Aspartate <=> Orthophosphate + N-Carbamoyl-L-aspartate (R01397, EC 2.1.3.2). Catalysed by aspartate carbamoyltransferase catalytic subunit: pyrB (LMOSLCC5850_1900).
3. N-Carbamoyl-L-aspartate <=> (S)-Dihydroorotate. (S)-Dihydroorotate + H2O <=> N-Carbamoyl-L-aspartate (R01993, EC 3.5.2.3). Catalysed by dihydroorotase: pyrC (LMOSLCC5850_1899).
4. (S)-Dihydroorotate <=> Orotate. (S)-Dihydroorotate + NAD+ <=> Orotate + H+ + NADH (R01869, EC 1.3.1.14). Catalysed by dihydroorotate dehydrogenase electron transfer subunit: pyrDII (LMOSLCC5850_1896); dihydroorotate dehydrogenase (NAD+) catalytic subunit: pyrD (LMOSLCC5850_1895).
5. Orotate + 5-Phospho-alpha-D-ribose 1-diphosphate <=> Orotidine 5'-phosphate. Orotidine 5'-phosphate + Diphosphate <=> Orotate + 5-Phospho-alpha-D-ribose 1-diphosphate (R01870, EC 2.4.2.10). Catalysed by orotate phosphoribosyltransferase: pyrE (LMOSLCC5850_1893).
6. Orotidine 5'-phosphate <=> UMP. Orotidine 5'-phosphate <=> UMP + CO2 (R00965, EC 4.1.1.23). Catalysed by orotidine-5'-phosphate decarboxylase: pyrF (LMOSLCC5850_1894).

[C5 isoprenoid biosynthesis, mevalonate pathway (module M00095, partly present)]
1. Acetyl-CoA <=> Acetoacetyl-CoA. 2 Acetyl-CoA <=> CoA + Acetoacetyl-CoA (R00238, EC 2.3.1.9). Catalysed by acetyl-CoA C-acetyltransferase: LMOSLCC5850_1473.
2. Acetoacetyl-CoA + Acetyl-CoA <=> (S)-3-Hydroxy-3-methylglutaryl-CoA. (S)-3-Hydroxy-3-methylglutaryl-CoA + CoA <=> Acetyl-CoA + H2O + Acetoacetyl-CoA (R01978, EC 2.3.3.10). Catalysed by hydroxymethylglutaryl-CoA synthase: mvaS (LMOSLCC5850_1474).
3. (S)-3-Hydroxy-3-methylglutaryl-CoA <=> (R)-Mevalonate. Reaction R02082. No gene is listed for this step.
4. (R)-Mevalonate <=> (R)-5-Phosphomevalonate. ATP + (R)-Mevalonate <=> ADP + (R)-5-Phosphomevalonate (R02245, EC 2.7.1.36). Catalysed by mevalonate kinase: mvk (LMOSLCC5850_0011).
5. (R)-5-Phosphomevalonate <=> (R)-5-Diphosphomevalonate. ATP + (R)-5-Phosphomevalonate <=> ADP + (R)-5-Diphosphomevalonate (R03245, EC 2.7.4.2). Catalysed by phosphomevalonate kinase: LMOSLCC5850_0012.
6. (R)-5-Diphosphomevalonate <=> Isopentenyl diphosphate. Reaction R01121. No gene is listed for this step.
7. Isopentenyl diphosphate <=> Dimethylallyl diphosphate. Reaction R01123 (fni), as in step 8 of module M00096.

[Phenylalanine biosynthesis, chorismate => phenylpyruvate => phenylalanine (module M00024, partly present)]
1. Chorismate <=> Prephenate (R01715, EC 5.4.99.5). Catalysed by chorismate mutase: aroH (LMOSLCC5850_1988); 3-deoxy-7-phosphoheptulonate synthase / chorismate mutase: LMOSLCC5850_1665.
2. Prephenate <=> Phenylpyruvate. Prephenate <=> Phenylpyruvate + H2O + CO2 (R01373, EC 4.2.1.51). Catalysed by prephenate dehydratase: pheA (LMOSLCC5850_1599).
3. Phenylpyruvate <=> L-Phenylalanine. L-Phenylalanine + 2-Oxoglutarate <=> Phenylpyruvate + L-Glutamate (R00694, EC 2.6.1.1, 2.6.1.9). Catalysed by aspartate aminotransferase: aspB-1 (LMOSLCC5850_1959); histidinol-phosphate aminotransferase: hisC.

[Tyrosine biosynthesis, chorismate => HPP => tyrosine (module M00025, partly present)]
1. Chorismate <=> Prephenate. Reaction R01715 (aroH, LMOSLCC5850_1665), as in step 1 of module M00024.
2. Prephenate <=> 3-(4-Hydroxyphenyl)pyruvate. Prephenate + NAD+ <=> 3-(4-Hydroxyphenyl)pyruvate + CO2 + NADH + H+ (R01728, EC 1.3.1.12). Catalysed by prephenate dehydrogenase: tyrA (LMOSLCC5850_1986).
3. 3-(4-Hydroxyphenyl)pyruvate <=> L-Tyrosine. L-Tyrosine + 2-Oxoglutarate <=> 3-(4-Hydroxyphenyl)pyruvate + L-Glutamate (R00734, EC 2.6.1.1, 2.6.1.9). Catalysed by aspartate aminotransferase: aspB-1; histidinol-phosphate aminotransferase: hisC.

[GABA (gamma-Aminobutyrate) shunt (module M00027, partly present)]
1. L-Glutamate <=> 4-Aminobutanoate. L-Glutamate <=> 4-Aminobutanoate + CO2 (R00261, EC 4.1.1.15). Catalysed by glutamate decarboxylase: LMOSLCC5850_0449, gadG, gadB.
2. 4-Aminobutanoate <=> Succinate semialdehyde. Reaction R01648 or R10178. No gene is listed for this step.
3. Succinate semialdehyde <=> Succinate. Succinate semialdehyde + NAD+ + H2O <=> Succinate + NADH + H+ (R00713, EC 1.2.1.16). Catalysed by succinate-semialdehyde dehydrogenase / glutarate-semialdehyde dehydrogenase: gabD (LMOSLCC5850_0916). Alternatively: Succinate semialdehyde + NADP+ + H2O <=> Succinate + NADPH + H+ (R00714, EC 1.2.1.16, 1.2.1.79). Catalysed by succinate-semialdehyde dehydrogenase / glutarate-semialdehyde dehydrogenase: gabD.

[Isoleucine biosynthesis, pyruvate => 2-oxobutanoate (module M00535, partly present)]
1. Pyruvate <=> (R)-2-Methylmalate. Reaction R07399. No gene is listed for this step.
2. (R)-2-Methylmalate <=> 2-Methylmaleate. (R)-2-Methylmalate <=> 2-Methylmaleate + H2O (R03896, EC 4.2.1.35). Catalysed by 3-isopropylmalate/(R)-2-methylmalate dehydratase large subunit: leuC; 3-isopropylmalate/(R)-2-methylmalate dehydratase small subunit: leuD.
3. 2-Methylmaleate <=> D-erythro-3-Methylmalate. 2-Methylmaleate + H2O <=> D-erythro-3-Methylmalate (R03898, EC 4.2.1.35). Catalysed by 3-isopropylmalate/(R)-2-methylmalate dehydratase large subunit: leuC; 3-isopropylmalate/(R)-2-methylmalate dehydratase small subunit: leuD.
4. D-erythro-3-Methylmalate <=> 2-Oxobutanoate. 2-Oxobutanoate + CO2 + NADH + H+ <=> D-erythro-3-Methylmalate + NAD+ (R00994, EC 1.1.1.85). Catalysed by 3-isopropylmalate dehydrogenase: leuB.

[Cysteine biosynthesis, methionine => cysteine (module M00609, partly present)]
1. L-Methionine <=> S-Adenosyl-L-methionine. Orthophosphate + Diphosphate + S-Adenosyl-L-methionine <=> ATP + L-Methionine + H2O (R00177, EC 2.5.1.6). Catalysed by S-adenosylmethionine synthetase: metK (LMOSLCC5850_1727).
2. S-Adenosyl-L-methionine <=> S-Adenosyl-L-homocysteine. Reaction R10404. No gene is listed for this step.
3. S-Adenosyl-L-homocysteine <=> S-Ribosyl-L-homocysteine. S-Adenosyl-L-homocysteine + H2O <=> S-Ribosyl-L-homocysteine + Adenine (R00194, EC 3.2.2.9). Catalysed by adenosylhomocysteine nucleosidase: LMOSLCC5850_1556.
4. S-Ribosyl-L-homocysteine <=> L-Homocysteine. S-Ribosyl-L-homocysteine <=> (S)-4,5-Dihydroxypentane-2,3-dione + L-Homocysteine (R01291, EC 4.4.1.21). Catalysed by S-ribosylhomocysteine lyase: luxS (LMOSLCC5850_1346).
5. L-Homocysteine <=> L-Cystathionine. Reaction R10305. No gene is listed for this step.
6. L-Cystathionine <=> L-Cysteine. Reaction R01001. No gene is listed for this step.

[Serine biosynthesis, glycerate-3P => serine (module M00020, partly present)]
1. 3-Phospho-D-glycerate <=> 3-Phosphonooxypyruvate. 3-Phospho-D-glycerate + NAD+ <=> 3-Phosphonooxypyruvate + NADH + H+ (R01513, EC 1.1.1.95). Catalysed by D-3-phosphoglycerate dehydrogenase / 2-oxoglutarate reductase: LMOSLCC5850_2834.
2. 3-Phosphonooxypyruvate <=> O-Phospho-L-serine. O-Phospho-L-serine + 2-Oxoglutarate <=> 3-Phosphonooxypyruvate + L-Glutamate (R04173, EC 2.6.1.52). Catalysed by phosphoserine aminotransferase: serC (LMOSLCC5850_2835).
3. O-Phospho-L-serine <=> L-Serine. Reaction R00582. No gene is listed for this step.
